One subsystem of AGORA2 Bacteroides ovatus SD CC 2a, a genome-scale metabolic model of Bacteroides ovatus SD CC 2a, version 2.01: 3 reactions and 2 genes.

1. Cobinamide adenyltransferase, EC 2.5.1.17
   ATP + Cobinamide + H+ ⇌ Adenosyl cobinamide + triphosphate(5-)  (cytosol)
   Genes: 702444.3.peg.764
   MetaNetX MNXR81868

2. cob(I)alamin adenosyltransferase, EC 2.5.1.17
   ATP + Cob(I)alamin + H+ ⇌ Adenosylcobalamin + triphosphate(5-)  (cytosol)
   Genes: 702444.3.peg.764
   MetaNetX MNXR81874

3. cob(I)yrinic acid a,c-diamide adenosyltransferase, EC 2.5.1.17
   ATP + Cob(I)yrinate a,c diamide + H+ → Adenosyl cobyrinate diamide + triphosphate(5-)  (cytosol)
   Genes: 702444.3.764_31.peg
   MetaNetX MNXR82082

Subsystem: Vitamin B12 metabolism